# Cardiolipin Biosynthesis CL(i-15:0/i-21:0/i-22:0/i-22:0) (PW558784)

Organism: Mus musculus
Category: Metabolic
Propagated by homology from PW510420

## Summary
Cardiolipin (CL) is an important component of the inner mitochondrial membrane where it constitutes about 20% of the total lipid composition. It is essential for the optimal function of numerous enzymes that are involved in mitochondrial energy metabolism (Wikipedia). Cardiolipin biosynthesis occurs mainly in the mitochondria, but there also exists an alternative synthesis route for CDP-diacylglycerol that takes place in the endoplasmic reticulum. This second route may supplement this pathway. All membrane-localized enzymes are coloured dark green in the image. First, dihydroxyacetone phosphate (or glycerone phosphate) from glycolysis is used by the cytosolic enzyme glycerol-3-phosphate dehydrogenase [NAD(+)] to synthesize sn-glycerol 3-phosphate. Second, the mitochondrial outer membrane enzyme glycerol-3-phosphate acyltransferase esterifies an acyl-group to the sn-1 position of sn-glycerol 3-phosphate to form 1-acyl-sn-glycerol 3-phosphate (lysophosphatidic acid or LPA). Third, the enzyme 1-acyl-sn-glycerol-3-phosphate acyltransferase converts LPA into phosphatidic acid (PA or 1,2-diacyl-sn-glycerol 3-phosphate) by esterifying an acyl-group to the sn-2 position of the glycerol backbone. PA is then transferred to the inner mitochondrial membrane to continue cardiolipin synthesis. Fourth, magnesium-dependent phosphatidate cytidylyltransferase catalyzes the conversion of PA into CDP-diacylglycerol. Fifth, CDP-diacylglycerol--glycerol-3-phosphate 3-phosphatidyltransferase synthesizes phosphatidylglycerophosphate (PGP). Sixth, phosphatidylglycerophosphatase and protein-tyrosine phosphatase dephosphorylates PGP to form phosphatidylglycerol (PG). Last, cardiolipin synthase catalyzes the synthesis of cardiolipin by transferring a phosphatidyl group from a second CDP-diacylglycerol to PG. It requires a divalent metal cation cofactor.

## Reactions among these elements
1. Dihydroxyacetone phosphate + NADH => Glycerol 3-phosphate + NAD; enzyme: Glycerol-3-phosphate dehydrogenase [NAD(+)], cytoplasmic (Gpd1)
2. Isopentadecanoyl-CoA + Glycerol 3-phosphate => Coenzyme A + LysoPA(i-15:0/0:0); enzyme: Glycerol-3-phosphate acyltransferase

## Proteins
Glycerol-3-phosphate dehydrogenase [NAD(+)], cytoplasmic (Gpd1, P13707); Glycerol-3-phosphate dehydrogenase [NAD(+)], cytoplasmic (Gpd1, Q5DTS5); 1-Acyl-sn-glycerol-3-phosphate acyltransferase epsilon (Agpat5, Q9D1E8); 1-acyl-sn-glycerol-3-phosphate acyltransferase epsilon (Agpat5, Q8CGN6); Phosphatidate cytidylyltransferase 2 (Cds2, Q99L43); Phosphatidate cytidylyltransferase 2 (Cds2, Q6NSU1); CDP-diacylglycerol--glycerol-3-phosphate 3-phosphatidyltransferase, mitochondrial (Pgs1, Q8BHF7); CDP-diacylglycerol--glycerol-3-phosphate 3-phosphatidyltransferase, mitochondrial (Pgs1, Q8R4R7); Phosphatidylglycerophosphatase and protein-tyrosine phosphatase 1 (Ptpmt1, Q66GT5); Phosphatidylglycerophosphatase and protein-tyrosine phosphatase 1 (Ptpmt1, Q9D622); Glycerol-3-phosphate acyltransferase; Cardiolipin synthase

## Genes in the diagram
Gpam, Crls1

## Metabolites
CDP-DG(i-15:0/i-21:0); CDP-DG(i-22:0/i-22:0); Coenzyme A; Cytidine monophosphate; Cytidine triphosphate; Dihydroxyacetone phosphate; Glycerol 3-phosphate; Hydrogen Ion; Isoheneicosanoyl-CoA; Isopentadecanoyl-CoA; LysoPA(i-15:0/0:0); NAD; NADH; PG(16:0/16:0); Phosphate; Pyrophosphate; Water